One subsystem of EMBL GEMs Bifidobacterium adolescentis ATCC 15703, a genome-scale metabolic model of Bifidobacterium adolescentis ATCC 15703: 58 reactions and 29 genes.
The model file names no subsystems; reactions are grouped by the subsystem or pathway that their identifiers have in BiGG, VMH, KEGG or MetaCyc, so a group may be only a fragment of its pathway.

1. Adenylate kinase, EC 2.7.4.3
   AMP + ATP ⇌ 2 ADP  (cytosol)
   Genes: BAD_RS01820 [WP_003808063_1]

2. Adentylate kinase (GTP), EC 2.7.4.4
   AMP + GTP ⇌ ADP + GDP  (cytosol)
   Genes: BAD_RS01820 [WP_003808063_1]

3. Adenylate cyclase, EC 4.6.1.1
   ATP → CAMP + Diphosphate  (cytosol)
   Genes: BAD_RS04385 [WP_003809247_1]

4. 3',5'-cyclic-nucleotide phosphodiesterase, EC 3.1.4.53
   CAMP + H2O → AMP + H+  (cytosol)
   Genes: WP_041777415.1

5. Adenosine kinase, EC 2.7.1.74
   Adenosine + ATP → ADP + AMP + H+  (cytosol)
   Genes: BAD_RS01820 [WP_003808063_1]

6. Adenine phosphoribosyltransferase, EC 2.4.2.8
   Adenine + 5-Phospho-alpha-D-ribose 1-diphosphate → AMP + Diphosphate  (cytosol)
   Genes: BAD_RS04295 [WP_011743182_1]

7. Ap4A synthetase, EC 2.7.7
   2 ATP + H+ → P1,P4-Bis(5'-adenosyl) tetraphosphate + Diphosphate  (cytosol)
   Genes: lysS [WP_041777247_1]

8. Ap4A hydrolase, EC 3.6.1.41
   P1,P4-Bis(5'-adenosyl) tetraphosphate + H2O → 2 ADP + 2 H+  (cytosol)

9. ATP amine hydrolysis (spontaneous), EC 3.5.4.18
   ATP + H+ + H2O → ITP + Ammonium  (cytosol)
   Genes: none (spontaneous)

10. Adentylate kinase (ITP)
   AMP + ITP ⇌ ADP + IDP  (cytosol)
   Genes: BAD_RS01820 [WP_003808063_1]

11. Nucleoside-triphosphatase (ITP), EC 3.6.1.5
   H2O + ITP → H+ + IDP + Phosphate  (cytosol)

12. Nucleoside triphosphate pyrophosphorylase (itp), EC 3.6.1.8
   H2O + ITP → H+ + IMP + Diphosphate  (cytosol)
   Genes: BAD_RS01210 [WP_041777230_1]

13. CMP nucleosidase, EC 3.2.2.10
   CMP + H2O → Cytosine + Alpha-D-Ribose 5-phosphate  (cytosol)

14. Cytosine deaminase, EC 3.5.4.1
   Cytosine + H+ + H2O → Ammonium + Uracil  (cytosol)
   Genes: BAD_RS08300 [WP_041777564_1]

15. Deoxyuridine phosphorylase, EC 2.4.2.4
   Deoxyuridine + Phosphate ⇌ 2-Deoxy-D-ribose 1-phosphate + Uracil  (cytosol)

16. Purine-nucleoside phosphorylase (Deoxyguanosine), EC 2.4.2.4
   Deoxyguanosine + Phosphate ⇌ 2-Deoxy-D-ribose 1-phosphate + Guanine  (cytosol)

17. Thymidine phosphorylase, EC 2.4.2.4
   Phosphate + Thymidine ⇌ 2-Deoxy-D-ribose 1-phosphate + Thymine  (cytosol)

18. Guanine phosphoribosyltransferase, EC 2.4.2.8
   Guanine + 5-Phospho-alpha-D-ribose 1-diphosphate → GMP + Diphosphate  (cytosol)
   Genes: WP_003808264.1 or BAD_RS04295 [WP_011743182_1]

19. Guanylate kinase (GMP:ATP), EC 2.7.4.8
   ATP + GMP ⇌ ADP + GDP  (cytosol)
   Genes: gmk [WP_011742981_1]

20. Purine-nucleoside phosphorylase (Guanosine), EC 2.4.2.15
   Guanosine + Phosphate ⇌ Guanine + Alpha-D-Ribose 1-phosphate  (cytosol)

21. Uracil phosphoribosyltransferase, EC 2.4.2.9
   5-Phospho-alpha-D-ribose 1-diphosphate + Uracil → Diphosphate + UMP  (cytosol)
   Genes: upp [WP_003807463_1]

22. 5'-nucleotidase (UMP), EC 3.1.3.5
   H2O + UMP → Phosphate + Uridine  (cytosol)
   Genes: BAD_RS02895 [WP_011742985_1]

23. UMP kinase, EC 2.7.4.4
   ATP + UMP ⇌ ADP + UDP  (cytosol)
   Genes: pyrH [WP_003809324_1] or der [WP_041777306_1]

24. Cytidylate kinase (CMP), EC 2.7.4.25
   ATP + CMP ⇌ ADP + CDP  (cytosol)
   Genes: der [WP_041777306_1]

25. Deoxyguanylate kinase (dGMP:ATP), EC 2.7.4.8
   ATP + DGMP ⇌ ADP + DGDP  (cytosol)
   Genes: gmk [WP_011742981_1]

26. Nucleoside-diphosphate kinase (ATP:dGDP), EC 2.7.4.6
   ATP + DGDP ⇌ ADP + DGTP  (cytosol)

27. Nucleoside triphosphate tripolyhydrolase, EC 3.1.5.1
   DGTP + H2O → Deoxyguanosine + Inorganic triphosphate  (cytosol)
   Genes: BAD_RS02635 [WP_011742949_1]

28. Diguanylate cyclase
   2 GTP → 2 Diphosphate + Cyclic diguanosine monophosphate  (cytosol)
   Genes: BAD_RS01145 [WP_011742743_1] or BAD_RS02025 [WP_011742860_1] or BAD_RS03545 [WP_011743088_1] or BAD_RS02145 [WP_041777254_1] or WP_041777415.1

29. GTP diphosphohydrolase, EC 3.6.1.5
   GTP + 2 H2O → GMP + 2 H+ + 2 Phosphate  (cytosol)
   Genes: BAD_RS05350 [WP_041777346_1]

30. GTP amine hydrolysis (spontaneous)
   GTP + H+ + H2O → Ammonium + XTP  (cytosol)
   Genes: none (spontaneous)

31. Nucleoside triphosphate pyrophosphorylase (xtp), EC 3.6.1.66
   H2O + XTP → H+ + Diphosphate + Xanthosine 5'-phosphate  (cytosol)
   Genes: BAD_RS01210 [WP_041777230_1]

32. Hypoxanthine phosphoribosyltransferase (Hypoxanthine), EC 2.4.2.8
   Hypoxanthine + 5-Phospho-alpha-D-ribose 1-diphosphate → IMP + Diphosphate  (cytosol)
   Genes: WP_003808264.1

33. Linear diguanylate phosphodiesterase
   H2O + 5-Phosphoguanylyl(3->5)guanosine → 2 GMP + H+  (cytosol)

34. Nicotinate-nucleotide adenylyltransferase, EC 2.7.7.18
   ATP + H+ + Nicotinate D-ribonucleotide ⇌ Deamino-NAD+ + Diphosphate  (cytosol)
   Genes: WP_021899017.1

35. 5'-nucleotidase (dGMP), EC 3.1.3.89
   DGMP + H2O → Deoxyguanosine + Phosphate  (cytosol)

36. Nucleoside triphosphate pyrophosphorylase (ctp), EC 3.6.1.8
   CTP + H2O → CMP + H+ + Diphosphate  (cytosol)
   Genes: WP_003807139.1

37. Nucleoside triphosphate tripolyhydrolase
   GTP + H2O → Guanosine + Inorganic triphosphate  (cytosol)
   Genes: BAD_RS02635 [WP_011742949_1]

38. Pyruvate kinase(2), EC 2.7.1.40
   H+ + Phosphoenolpyruvate + UDP → Pyruvate + UTP  (cytosol)

39. Ribonucleoside triphosphate reductase  UTP, EC 1.17.4.2
   Reduced thioredoxin + UTP → DUTP + H2O + Oxidized thioredoxin  (cytosol)
   Genes: trxA [WP_003806768_1] or nrdD [WP_011743539_1]

40. DUTP diphosphatase, EC 3.6.1.23
   DUTP + H2O → DUMP + H+ + Diphosphate  (cytosol)
   Genes: dut [WP_041777347_1]

41. 5'-nucleotidase (dUMP), EC 3.1.3.89
   DUMP + H2O → Deoxyuridine + Phosphate  (cytosol)
   Genes: BAD_RS02895 [WP_011742985_1]

42. Deoxyuridine kinase (ATP:Deoxyuridine), EC 2.7.1.21
   ATP + Deoxyuridine → ADP + DUMP + H+  (cytosol)

43. Thymidylate synthase, EC 2.1.1.45
   DUMP + 5,10-Methylenetetrahydrofolate → 7,8-Dihydrofolate + DTMP  (cytosol)
   Genes: BAD_RS02060 [WP_041777252_1]

44. DTMP kinase, EC 2.7.4.9
   ATP + DTMP ⇌ ADP + DTDP  (cytosol)
   Genes: tmk [WP_003807542_1]

45. Nucleoside-diphosphate kinase (ATP:dTDP), EC 2.7.4.6
   ATP + DTDP ⇌ ADP + DTTP  (cytosol)

46. 5'-nucleotidase (dTMP), EC 3.1.3.89
   DTMP + H2O → Phosphate + Thymidine  (cytosol)
   Genes: BAD_RS02895 [WP_011742985_1]

47. Thymidine kinase (ATP:thymidine), EC 2.7.1.21
   ATP + Thymidine → ADP + DTMP + H+  (cytosol)

48. Uridylate kinase (dUMP), EC 2.7.4.9
   ATP + DUMP ⇌ ADP + DUDP  (cytosol)
   Genes: tmk [WP_003807542_1] or der [WP_041777306_1]

49. Nucleoside-diphosphate kinase (ATP:dUDP), EC 2.7.4.6
   ATP + DUDP ⇌ ADP + DUTP  (cytosol)

50. Ribonucleoside triphosphate reductase  ATP, EC 1.17.4.2
   ATP + Reduced thioredoxin → DATP + H2O + Oxidized thioredoxin  (cytosol)
   Genes: trxA [WP_003806768_1] or nrdD [WP_011743539_1]

51. Nucleoside triphosphate pyrophosphorylase (datp), EC 3.6.1.19
   DATP + H2O → DAMP + H+ + Diphosphate  (cytosol)
   Genes: BAD_RS05790 [WP_011743436_1]

52. Deoxyadenylate kinase, EC 2.7.4.3
   ATP + DAMP ⇌ ADP + DADP  (cytosol)
   Genes: BAD_RS01820 [WP_003808063_1]

53. Ribonucleoside triphosphate reductase  GTP, EC 1.17.4.2
   GTP + Reduced thioredoxin → DGTP + H2O + Oxidized thioredoxin  (cytosol)
   Genes: trxA [WP_003806768_1] or nrdD [WP_011743539_1]

54. Ribonucleoside triphosphate reductase  CTP, EC 1.17.4.2
   CTP + Reduced thioredoxin → DCTP + H2O + Oxidized thioredoxin  (cytosol)
   Genes: trxA [WP_003806768_1] or nrdD [WP_011743539_1]

55. DCTP deaminase, EC 3.5.4.13
   DCTP + H+ + H2O → DUTP + Ammonium  (cytosol)
   Genes: dcd [WP_011743875_1]

56. Nucleoside triphosphate pyrophosphorylase (dctp), EC 3.6.1.65
   DCTP + H2O → DCMP + H+ + Diphosphate  (cytosol)
   Genes: WP_003807139.1

57. Cytidylate kinase (dCMP), EC 2.7.4.25
   ATP + DCMP ⇌ ADP + DCDP  (cytosol)
   Genes: der [WP_041777306_1]

58. Xanthine phosphoribosyltransferase, EC 2.4.2.8
   5-Phospho-alpha-D-ribose 1-diphosphate + Xanthine → Diphosphate + Xanthosine 5'-phosphate  (cytosol)
   Genes: BAD_RS03690 [WP_041777287_1]

Genes: BAD_RS01820, BAD_RS04385, BAD_RS04295, lysS, BAD_RS08300, der, dcd, gmk, BAD_RS01145, BAD_RS02025, BAD_RS03545, BAD_RS02145, WP_041777415.1, tmk, dut, BAD_RS05350, WP_003808264.1, WP_021899017.1, BAD_RS02895, BAD_RS01210, WP_003807139.1, BAD_RS05790, BAD_RS02635, trxA, nrdD, BAD_RS02060, pyrH, upp, BAD_RS03690

Subsystem: Nucleotide Salvage Pathway